Fatty acid elongation in Mycoplasmoides pneumoniae M1139
Subsystem of 1263763.3 (emmamglass/PATHGENN), a genome-scale metabolic model of Mycoplasmoides pneumoniae M1139. It holds 9 reactions and 1 gene.
The model file names no subsystems; reactions are grouped by the subsystem or pathway that their identifiers have in BiGG, VMH, KEGG or MetaCyc, so a group may be only a fragment of its pathway.
The model names genes by KEGG entries, such as dex:HWD60_13890. These are probably homologs, not this organism's own genes.

1. Enoyl-Coa Hydratase (C8:0) (rxn34729_c), EC 4.2.1.17, 4.2.1.74
   (S)-Hydroxyoctanoyl-CoA ⇌ (2E)-Octenoyl-CoA + H2O  (cytosol)
   Genes: dex:HWD60_13890

2. Enoyl-Coa Hydratase (C6:0) (rxn34728_c), EC 4.2.1.-, 4.2.1.17, 4.2.1.74
   (S)-Hydroxyhexanoyl-CoA ⇌ (2E)-Hexenoyl-CoA + H2O  (cytosol)
   Genes: dex:HWD60_13890

3. Enoyl-Coa Hydratase (C14:0) (rxn34732_c), EC 4.2.1.17, 4.2.1.74
   (S)-3-Hydroxytetradecanoyl-CoA ⇌ (2E)-Tetradecenoyl-CoA + H2O  (cytosol)
   Genes: dex:HWD60_13890

4. Enoyl-Coa Hydratase (C12:0) (rxn34731_c), EC 4.2.1.17, 4.2.1.74
   (S)-3-Hydroxydodecanoyl-CoA ⇌ (2E)-Dodecenoyl-CoA + H2O  (cytosol)
   Genes: dex:HWD60_13890

5. Enoyl-Coa Hydratase (C10:0) (rxn34730_c), EC 4.2.1.17, 4.2.1.74
   (S)-Hydroxydecanoyl-CoA ⇌ (2E)-Decenoyl-CoA + H2O  (cytosol)
   Genes: dex:HWD60_13890

6. (3S)-3-Hydroxyacyl-CoA hydro-lyase (rxn06216_c), EC 4.2.1.-, 4.2.1.134, 4.2.1.17
   (S)-3-Hydroxyacyl-CoA ⇌ trans-2-Enoyl-CoA + H2O  (cytosol)
   Genes: dex:HWD60_13890

7. Enoyl-Coa Hydratase (C16:0) (rxn34733_c), EC 4.2.1.17, 4.2.1.74
   (S)-3-Hydroxyhexadecanoyl-CoA ⇌ (2E)-Hexadecenoyl-CoA + H2O  (cytosol)
   Genes: dex:HWD60_13890

8. (S)-3-Hydroxyhexadecanoyl-CoA:NAD+ oxidoreductase (rxn03239_c), EC 1.1.1.211, 1.1.1.35
   (S)-3-Hydroxyhexadecanoyl-CoA + NAD → NADH + H+ + 3-Oxopalmitoyl-CoA  (cytosol)

9. 3-ketoacyl-CoA thiolase (rxn19979_c), EC 2.3.1.155, 2.3.1.16
   3-Oxopalmitoyl-CoA + CoA → Acetyl-CoA + Myristoyl-CoA  (cytosol)